A KEGG organism pathway
Organism: Staphylococcus simiae (Prokaryotes > Bacteria > Bacilli > Staphylococcus) (part 2 of 2)
Projected from a reference pathway through KEGG orthologs, so not all of it need apply to this organism.

Further reactions:
- Malonyl-CoA <=> Dodecanoyl-[acyl-carrier protein]. Malonyl-CoA + Acetyl-CoA <=> Dodecanoyl-[acyl-carrier protein] (R11671). Catalysed by 3-oxoacyl-[acyl-carrier protein] reductase: fabG_1 (SAMEA4384339_0174), fabG_2 (SAMEA4384339_1117), fabG_3 (SAMEA4384339_1164); enoyl-[acyl-carrier protein] reductase I: fabI (SAMEA4384339_0860); [acyl-carrier-protein] S-malonyltransferase: fabD.
- Oxaloacetate <=> Phosphoenolpyruvate. ATP + Oxaloacetate <=> ADP + Phosphoenolpyruvate + CO2 (R00341, EC 4.1.1.49). Catalysed by phosphoenolpyruvate carboxykinase (ATP): pckA (SAMEA4384339_1668).
- Phosphoenolpyruvate + Glycerone <=> Pyruvate + Glycerone phosphate (R01012, EC 2.7.1.121). Catalysed by phosphoenolpyruvate---glycerone phosphotransferase subunit DhaK: dhaK_1 (SAMEA4384339_0061), dhaK_2 (SAMEA4384339_0592).
- sn-Glycerol 1-phosphate <=> Heptaprenylglyceryl phosphate. sn-Glycerol 1-phosphate + all-trans-Heptaprenyl diphosphate <=> Heptaprenylglyceryl phosphate + Diphosphate (R12699, EC 2.5.1.-). Catalysed by heptaprenylglyceryl phosphate synthase: pcrB (SAMEA4384339_1828).
- Heptaprenylglycerol <=> Diacetylheptaprenylglycerol. Heptaprenylglycerol + 2 Acetyl-CoA <=> Diacetylheptaprenylglycerol + 2 CoA (R12701, EC 2.3.1.-). Catalysed by heptaprenylglycerol acetyltransferase: SAMEA4384339_0708.
- Pyruvate <=> Phosphoenolpyruvate. ATP + Pyruvate <=> ADP + Phosphoenolpyruvate (R00200, EC 2.7.1.40). Catalysed by pyruvate kinase: pykA (SAMEA4384339_1580).
- Pyruvate <=> Acetyl-CoA. Pyruvate + CoA + NAD+ <=> Acetyl-CoA + CO2 + NADH + H+ (R00209, EC 1.2.1.104). Catalysed by pyruvate dehydrogenase E1 component subunit alpha: pdhA (SAMEA4384339_1005); pyruvate dehydrogenase E1 component subunit beta: pdhB (SAMEA4384339_1006); dihydrolipoyl dehydrogenase: pdhD, SAMEA4384339_1410; pyruvate dehydrogenase E2 component (dihydrolipoyllysine-residue acetyltransferase): pdhC (SAMEA4384339_1007).
- Pyruvate <=> Acetyl-CoA. 2 Reduced ferredoxin + Acetyl-CoA + CO2 + 2 H+ <=> 2 Oxidized ferredoxin + Pyruvate + CoA (R01196, EC 1.2.7.11). Catalysed by 2-oxoglutarate/2-oxoacid ferredoxin oxidoreductase subunit alpha: SAMEA4384339_1174; 2-oxoglutarate/2-oxoacid ferredoxin oxidoreductase subunit beta: porB (SAMEA4384339_1175).
- L-Tyrosine <=> 3-(4-Hydroxyphenyl)pyruvate. L-Tyrosine + 2-Oxoglutarate <=> 3-(4-Hydroxyphenyl)pyruvate + L-Glutamate (R00734, EC 2.6.1.9). Catalysed by histidinol-phosphate aminotransferase: hisC, hisC2.
- Dimethylallyl diphosphate <=> tRNA containing 6-isopentenyladenosine. Dimethylallyl diphosphate + tRNA adenine <=> Diphosphate + tRNA containing 6-isopentenyladenosine (R01122, EC 2.5.1.75). Catalysed by tRNA dimethylallyltransferase: miaA (SAMEA4384339_1187).
- Menaquinone <=> Menaquinol. Menaquinone + H+ + NADH <=> Menaquinol + NAD+ (R02964, EC 1.6.5.2). Catalysed by NAD(P)H dehydrogenase (quinone): kefF_1 (SAMEA4384339_0142), kefF_2 (SAMEA4384339_0545).
- Phylloquinol <=> Phylloquinone. Phylloquinone + NADH + H+ <=> Phylloquinol + NAD+ (R03816, EC 1.6.5.2). Catalysed by NAD(P)H dehydrogenase (quinone): kefF_1, kefF_2.
- (S)-2-Acetolactate <=> (R)-Acetoin. (S)-2-Acetolactate <=> (R)-Acetoin + CO2 (R02948, EC 4.1.1.5). Catalysed by acetolactate decarboxylase: aldC (SAMEA4384339_2399).
- Diacetyl <=> (S)-Acetoin. Diacetyl + NADH + H+ <=> (S)-Acetoin + NAD+ (R09078, EC 1.1.1.304). Catalysed by meso-butanediol dehydrogenase / (S,S)-butanediol dehydrogenase / diacetyl reductase: butA (SAMEA4384339_0113); meso-butanediol dehydrogenase / (S,S)-butanediol dehydrogenase / diacetyl reductase: lvr (SAMEA4384339_2285).
- 2-Oxoglutarate <=> Succinyl-CoA. 2 Reduced ferredoxin + Succinyl-CoA + CO2 + 2 H+ <=> 2 Oxidized ferredoxin + 2-Oxoglutarate + CoA (R01197, EC 1.2.7.11, 1.2.7.3). Catalysed by 2-oxoglutarate/2-oxoacid ferredoxin oxidoreductase subunit alpha: SAMEA4384339_1174; 2-oxoglutarate/2-oxoacid ferredoxin oxidoreductase subunit beta: porB.
- 2-Oxoglutarate <=> Succinyl-CoA. 2-Oxoglutarate + CoA + NAD+ <=> Succinyl-CoA + CO2 + NADH + H+ (R08549, EC 1.2.1.105). Catalysed by 2-oxoglutarate dehydrogenase E1 component: odhA (SAMEA4384339_1313); dihydrolipoyl dehydrogenase: pdhD, SAMEA4384339_1410; 2-oxoglutarate dehydrogenase E2 component (dihydrolipoamide succinyltransferase): odhB (SAMEA4384339_1312).
- L-Glutamate <=> 2-Oxoglutarate. 2 L-Glutamate + NADP+ <=> L-Glutamine + 2-Oxoglutarate + NADPH + H+ (R00114, EC 1.4.1.13). Catalysed by glutamate synthase (NADPH) large chain: gltB_1 (SAMEA4384339_0390); glutamate synthase (NADPH) small chain: gltD (SAMEA4384339_0391).
- L-Glutamate <=> N-Acetyl-L-glutamate. Acetyl-CoA + L-Glutamate <=> CoA + N-Acetyl-L-glutamate (R00259, EC 2.3.1.1). Catalysed by glutamate N-acetyltransferase / amino-acid N-acetyltransferase: argJ (SAMEA4384339_0131).
- N-Acetyl-L-glutamate <=> N-Acetyl-L-glutamate 5-phosphate. ATP + N-Acetyl-L-glutamate <=> ADP + N-Acetyl-L-glutamate 5-phosphate (R02649, EC 2.7.2.8). Catalysed by acetylglutamate kinase: argB (SAMEA4384339_0130).
- Uroporphyrinogen I <=> Coproporphyrinogen I. Uroporphyrinogen I <=> Coproporphyrinogen I + 4 CO2 (R04972, EC 4.1.1.37). Catalysed by uroporphyrinogen decarboxylase: hemE.
- Coproporphyrinogen III <=> Coproporphyrin III. Coproporphyrinogen III + 3 Oxygen <=> Coproporphyrin III + 3 Hydrogen peroxide (R04178, EC 1.3.3.15). Catalysed by protoporphyrinogen/coproporphyrinogen III oxidase: hemY.
- Heme <=> Heme O. Heme + H2O + trans,trans-Farnesyl diphosphate <=> Heme O + Diphosphate (R07411, EC 2.5.1.141). Catalysed by heme o synthase: ctaB (SAMEA4384339_1028).
- Heme O <=> Heme A. Heme O + H2O + 2 Acceptor <=> Heme A + 2 Reduced acceptor (R07412, EC 1.17.99.9). Catalysed by heme a synthase: ctaA (SAMEA4384339_1027).
- 3-Phospho-D-glycerate <=> 3-Phospho-D-glyceroyl phosphate. ATP + 3-Phospho-D-glycerate <=> ADP + 3-Phospho-D-glyceroyl phosphate (R01512, EC 2.7.2.3). Catalysed by phosphoglycerate kinase: pgk (SAMEA4384339_0729).
- 3-Phospho-D-glycerate <=> 3-Phosphonooxypyruvate. 3-Phospho-D-glycerate + NAD+ <=> 3-Phosphonooxypyruvate + NADH + H+ (R01513, EC 1.1.1.95). Catalysed by D-3-phosphoglycerate dehydrogenase / 2-oxoglutarate reductase: serA (SAMEA4384339_1605).
- L-Serine <=> Pyruvate. L-Serine <=> Pyruvate + Ammonia (R00220, EC 4.3.1.17, 4.3.1.19). Catalysed by L-serine dehydratase: sdhA_2 (SAMEA4384339_2331), sdhB (SAMEA4384339_2332); threonine dehydratase: tdcB (SAMEA4384339_0161), ilvA (SAMEA4384339_1896).
- L-Cystathionine <=> L-Cysteine. L-Cystathionine + H2O <=> L-Cysteine + Ammonia + 2-Oxobutanoate (R01001, EC 4.4.1.1). Catalysed by cystathionine gamma-lyase / homocysteine desulfhydrase: mccB (SAMEA4384339_0378).
- L-Cystathionine <=> L-Homocysteine. L-Cystathionine + H2O <=> L-Homocysteine + Ammonia + Pyruvate (R01286, EC 4.4.1.13). Catalysed by cysteine-S-conjugate beta-lyase: metC (SAMEA4384339_0315).
- L-Homocysteine <=> L-Methionine. 5-Methyltetrahydrofolate + L-Homocysteine <=> Tetrahydrofolate + L-Methionine (R00946, EC 2.1.1.13). Catalysed by methionine synthase / methylenetetrahydrofolate reductase (NADH): metH (SAMEA4384339_0314).
- 2-(2'-Methylthio)ethylmalic acid <=> 3-(2'-Methylthio)ethylmalic acid (R08620, EC 4.2.1.170). Catalysed by 3-isopropylmalate/(R)-2-methylmalate dehydratase large subunit: leuC.
- 2-Oxo-5-methylthiopentanoic acid <=> Homomethionine. 2-Oxo-5-methylthiopentanoic acid + L-Amino acid <=> Homomethionine + 2-Oxo acid (R08622, EC 2.6.1.-). Catalysed by branched-chain amino acid aminotransferase: ilvE.
- L-Homocysteine <=> L-Methionine. 5-Methyltetrahydropteroyltri-L-glutamate + L-Homocysteine <=> Tetrahydropteroyltri-L-glutamate + L-Methionine (R04405, EC 2.1.1.14). Catalysed by 5-methyltetrahydropteroyltriglutamate--homocysteine methyltransferase: metE (SAMEA4384339_0313).
- D-Glycerate <=> 2-Phospho-D-glycerate. D-Glycerate + ATP <=> 2-Phospho-D-glycerate + ADP (R08572, EC 2.7.1.165). Catalysed by glycerate 2-kinase: glxK_1 (SAMEA4384339_0688), glxK_2 (SAMEA4384339_2254).
- 2-Phospho-D-glycerate <=> Phosphoenolpyruvate. 2-Phospho-D-glycerate <=> Phosphoenolpyruvate + H2O (R00658, EC 4.2.1.11). Catalysed by enolase 1/2/3: eno (SAMEA4384339_0732).
- 2-Phospho-D-glycerate <=> 3-Phospho-D-glycerate (R01518, EC 5.4.2.11, 5.4.2.12). Catalysed by 2,3-bisphosphoglycerate-dependent phosphoglycerate mutase: cobC_1 (SAMEA4384339_0331), pgm_2 (SAMEA4384339_2251); 2,3-bisphosphoglycerate-independent phosphoglycerate mutase: pgm_1 (SAMEA4384339_0731).
- Ammonia <=> Carbamoyl phosphate. ATP + Ammonia + HCO3- <=> ADP + Carbamoyl phosphate + H2O (R00150, EC 2.7.2.2). Catalysed by carbamate kinase: arcC1 (SAMEA4384339_0074), arcC (SAMEA4384339_0266).
- Ammonia <=> L-Glutamine. L-Glutamine + H2O <=> L-Glutamate + Ammonia (R00256, EC 3.5.1.2, 6.3.5.5). Catalysed by carbamoyl-phosphate synthase large subunit: pyrAB; carbamoyl-phosphate synthase small subunit: carA; phosphoribosylformylglycinamidine synthase subunit PurQ / glutaminase: purQ (SAMEA4384339_0980).
- L-Proline <=> (S)-1-Pyrroline-5-carboxylate. L-Proline + NAD+ <=> (S)-1-Pyrroline-5-carboxylate + NADH + H+ (R01248, EC 1.5.1.2). Catalysed by pyrroline-5-carboxylate reductase: proC (SAMEA4384339_1393).
- L-Proline <=> (S)-1-Pyrroline-5-carboxylate. L-Proline + NADP+ <=> (S)-1-Pyrroline-5-carboxylate + NADPH + H+ (R01251, EC 1.5.1.2). Catalysed by pyrroline-5-carboxylate reductase: proC.
- L-Proline <=> (S)-1-Pyrroline-5-carboxylate. L-Proline + Quinone <=> (S)-1-Pyrroline-5-carboxylate + Hydroquinone (R01253, EC 1.5.5.2). Catalysed by proline dehydrogenase: fadM (SAMEA4384339_1648).
- ATP + Glycerol <=> ADP + sn-Glycerol 3-phosphate (R00847, EC 2.7.1.30). Catalysed by glycerol kinase: glpK (SAMEA4384339_1184).
- Links D-Glyceraldehyde and D-Glycerate. D-Glyceraldehyde + NAD+ + H2O <=> D-Glycerate + NADH + H+ (R01752, EC 1.2.1.3). Catalysed by aldehyde dehydrogenase (NAD+): aldA, SAMEA4384339_1957.
- Links Triacylglycerol and 1,2-Diacyl-sn-glycerol. Triacylglycerol + H2O <=> 1,2-Diacyl-sn-glycerol + Fatty acid (R02250, EC 3.1.1.3). Catalysed by triacylglycerol lipase: lipA_2 (SAMEA4384339_2466).
- Phosphatidate <=> CDP-diacylglycerol. CTP + Phosphatidate <=> Diphosphate + CDP-diacylglycerol (R01799, EC 2.7.7.41). Catalysed by phosphatidate cytidylyltransferase: cdsA (SAMEA4384339_1145).
- Phosphatidate <=> 1-Acyl-sn-glycerol 3-phosphate. Phosphatidate + CoA <=> 1-Acyl-sn-glycerol 3-phosphate + Acyl-CoA (R02241, EC 2.3.1.51). Catalysed by 1-acyl-sn-glycerol-3-phosphate acyltransferase: plsC (SAMEA4384339_1608).
- 1,2-Diacyl-sn-glycerol <=> Phosphatidate. ATP + 1,2-Diacyl-sn-glycerol <=> ADP + Phosphatidate (R02240, EC 2.7.1.107). Catalysed by diacylglycerol kinase (ATP): dagK (SAMEA4384339_1817).
- ADP <=> ATP. ATP + NDP <=> ADP + Nucleoside triphosphate (R00331, EC 2.7.4.6). Catalysed by nucleoside-diphosphate kinase: ndk (SAMEA4384339_1364).
- L-Ornithine <=> L-Glutamate 5-semialdehyde. L-Ornithine + 2-Oxoglutarate <=> L-Glutamate 5-semialdehyde + L-Glutamate (R00667, EC 2.6.1.13). Catalysed by ornithine--oxo-acid transaminase: rocD2_1 (SAMEA4384339_0133), rocD2_2 (SAMEA4384339_0815).
- N-Acetyl-L-glutamate 5-semialdehyde <=> N-Acetyl-L-glutamate 5-phosphate. N-Acetyl-L-glutamate 5-semialdehyde + Orthophosphate + NADP+ <=> N-Acetyl-L-glutamate 5-phosphate + NADPH + H+ (R03443, EC 1.2.1.38). Catalysed by N-acetyl-gamma-glutamyl-phosphate reductase: argC (SAMEA4384339_0132).
- sn-Glycerol 3-phosphate <=> Glycerone phosphate. sn-Glycerol 3-phosphate + NAD+ <=> Glycerone phosphate + NADH + H+ (R00842, EC 1.1.1.94). Catalysed by glycerol-3-phosphate dehydrogenase (NAD(P)+): gpsA (SAMEA4384339_1369).
- sn-Glycerol 3-phosphate <=> Glycerone phosphate. sn-Glycerol 3-phosphate + NADP+ <=> Glycerone phosphate + NADPH + H+ (R00844, EC 1.1.1.94). Catalysed by glycerol-3-phosphate dehydrogenase (NAD(P)+): gpsA.
- sn-Glycerol 3-phosphate <=> Glycerone phosphate. sn-Glycerol 3-phosphate + FAD <=> Glycerone phosphate + FADH2 (R00848, EC 1.1.5.3). Catalysed by glycerol-3-phosphate dehydrogenase: glpD (SAMEA4384339_1185).
- sn-Glycerol 3-phosphate <=> 1-Acyl-sn-glycerol 3-phosphate. Acyl phosphate + sn-Glycerol 3-phosphate <=> 1-Acyl-sn-glycerol 3-phosphate + Orthophosphate (R12241, EC 2.3.1.275). Catalysed by acyl phosphate:glycerol-3-phosphate acyltransferase: plsY (SAMEA4384339_1251).
- D-Ribulose 5-phosphate <=> D-Xylulose 5-phosphate (R01529, EC 5.1.3.1). Catalysed by ribulose-phosphate 3-epimerase: alsE (SAMEA4384339_0106), cfxE (SAMEA4384339_1108).
- 2-Polyprenyl-6-methoxy-1,4-benzoquinone <=> 2-Polyprenyl-3-methyl-6-methoxy-1,4-benzoquinone. 2-Polyprenyl-6-methoxy-1,4-benzoquinone + S-Adenosyl-L-methionine <=> 2-Polyprenyl-3-methyl-6-methoxy-1,4-benzoquinone + S-Adenosyl-L-homocysteine (R08774). Catalysed by demethylmenaquinone methyltransferase / 2-methoxy-6-polyprenyl-1,4-benzoquinol methylase: ubiF.
- D-Fructose 6-phosphate <=> D-Fructose 1,6-bisphosphate. ATP + D-Fructose 6-phosphate <=> ADP + D-Fructose 1,6-bisphosphate (R00756, EC 2.7.1.11). Catalysed by 6-phosphofructokinase 1: pfkA (SAMEA4384339_1581).
- D-Fructose 1,6-bisphosphate <=> Glycerone phosphate + D-Glyceraldehyde 3-phosphate (R01068, EC 4.1.2.13). Catalysed by fructose-bisphosphate aldolase, class I: fda (SAMEA4384339_2409); fructose-bisphosphate aldolase, class II: fba (SAMEA4384339_1960).
- D-Glyceraldehyde 3-phosphate <=> Glycerone phosphate (R01015, EC 5.3.1.1). Catalysed by triosephosphate isomerase (TIM): tpiA (SAMEA4384339_0730).
- D-Glyceraldehyde 3-phosphate <=> 3-Phospho-D-glyceroyl phosphate. D-Glyceraldehyde 3-phosphate + Orthophosphate + NAD+ <=> 3-Phospho-D-glyceroyl phosphate + NADH + H+ (R01061, EC 1.2.1.12, 1.2.1.59). Catalysed by glyceraldehyde 3-phosphate dehydrogenase (phosphorylating): gap (SAMEA4384339_0728); glyceraldehyde-3-phosphate dehydrogenase (NAD(P)+) (phosphorylating): gapA2 (SAMEA4384339_1570).
- D-Glyceraldehyde 3-phosphate <=> 3-Phospho-D-glyceroyl phosphate. D-Glyceraldehyde 3-phosphate + Orthophosphate + NADP+ <=> 3-Phospho-D-glyceroyl phosphate + NADPH + H+ (R01063, EC 1.2.1.59). Catalysed by glyceraldehyde-3-phosphate dehydrogenase (NAD(P)+) (phosphorylating): gapA2.
- D-Glyceraldehyde 3-phosphate + D-Fructose 6-phosphate <=> D-Erythrose 4-phosphate + D-Xylulose 5-phosphate. D-Fructose 6-phosphate + D-Glyceraldehyde 3-phosphate <=> D-Erythrose 4-phosphate + D-Xylulose 5-phosphate (R01067, EC 2.2.1.1). Catalysed by transketolase: tkt (SAMEA4384339_1241).
- D-Glyceraldehyde 3-phosphate + Sedoheptulose 7-phosphate <=> D-Xylulose 5-phosphate + D-Ribose 5-phosphate. Sedoheptulose 7-phosphate + D-Glyceraldehyde 3-phosphate <=> D-Ribose 5-phosphate + D-Xylulose 5-phosphate (R01641, EC 2.2.1.1). Catalysed by transketolase: tkt.
- D-Ribose 5-phosphate <=> 5-Phospho-alpha-D-ribose 1-diphosphate. ATP + D-Ribose 5-phosphate <=> AMP + 5-Phospho-alpha-D-ribose 1-diphosphate (R01049, EC 2.7.6.1). Catalysed by ribose-phosphate pyrophosphokinase: prs (SAMEA4384339_0426).
- D-Ribose 5-phosphate <=> D-Ribulose 5-phosphate (R01056, EC 5.3.1.6). Catalysed by ribose 5-phosphate isomerase A: rpi (SAMEA4384339_2167); ribose 5-phosphate isomerase B: rpiB_1 (SAMEA4384339_0063), rpiB_2 (SAMEA4384339_0107).
- D-Glyceraldehyde 3-phosphate + Sedoheptulose 7-phosphate <=> D-Erythrose 4-phosphate + D-Fructose 6-phosphate. Sedoheptulose 7-phosphate + D-Glyceraldehyde 3-phosphate <=> D-Erythrose 4-phosphate + D-Fructose 6-phosphate (R08575, EC 2.2.1.2). Catalysed by transaldolase: tal (SAMEA4384339_1660).
- D-Fructose 6-phosphate <=> D-Fructose 1,6-bisphosphate. D-Fructose 1,6-bisphosphate + H2O <=> D-Fructose 6-phosphate + Orthophosphate (R00762, EC 3.1.3.11). Catalysed by fructose-1,6-bisphosphatase III: fbp (SAMEA4384339_2306).
- 2-Oxoadipate <=> Glutaryl-CoA. 2-Oxoadipate + CoA + NAD+ <=> Glutaryl-CoA + CO2 + NADH + H+ (R01933, EC 1.2.1.-). Catalysed by dihydrolipoyl dehydrogenase: pdhD, SAMEA4384339_1410; 2-oxoglutarate dehydrogenase E2 component (dihydrolipoamide succinyltransferase): odhB.
- Glutaryl-CoA <=> Crotonoyl-CoA. Glutaryl-CoA + Electron-transferring flavoprotein <=> Crotonoyl-CoA + Reduced electron-transferring flavoprotein + CO2 (R02488, EC 1.3.8.6). Catalysed by glutaryl-CoA dehydrogenase: SAMEA4384339_0170.
- Indole <=> L-Tryptophan. L-Serine + Indole <=> L-Tryptophan + H2O (R00674, EC 4.2.1.20). Catalysed by tryptophan synthase alpha chain: trpA; tryptophan synthase beta chain: trpB.
- 2,3,4,5-Tetrahydrodipicolinate <=> N-Acetyl-L-2-amino-6-oxopimelate. 2,3,4,5-Tetrahydrodipicolinate + Acetyl-CoA + H2O <=> N-Acetyl-L-2-amino-6-oxopimelate + CoA (R04364, EC 2.3.1.89). Catalysed by tetrahydrodipicolinate N-acetyltransferase: dapH (SAMEA4384339_1296).
- L-Arginine <=> Urea + L-Ornithine. L-Arginine + H2O <=> L-Ornithine + Urea (R00551, EC 3.5.3.1). Catalysed by arginase: arg (SAMEA4384339_1997).
- L-Arginine <=> L-Citrulline. L-Arginine + H2O <=> L-Citrulline + Ammonia (R00552, EC 3.5.3.6). Catalysed by arginine deiminase: arcA (SAMEA4384339_0078).
- Prephenate <=> 3-(4-Hydroxyphenyl)pyruvate. Prephenate + NAD+ <=> 3-(4-Hydroxyphenyl)pyruvate + CO2 + NADH + H+ (R01728, EC 1.3.1.12). Catalysed by prephenate dehydrogenase: tyrC (SAMEA4384339_1262).
- Isocitrate <=> Oxalosuccinate. Isocitrate + NADP+ <=> Oxalosuccinate + NADPH + H+ (R01899, EC 1.1.1.42). Catalysed by isocitrate dehydrogenase: citC (SAMEA4384339_1577).
- Oxalosuccinate <=> 2-Oxoglutarate. Oxalosuccinate <=> 2-Oxoglutarate + CO2 (R00268, EC 1.1.1.42). Catalysed by isocitrate dehydrogenase: citC.
- (S)-Malate <=> Oxaloacetate. (S)-Malate + Quinone <=> Oxaloacetate + Hydroquinone (R00361, EC 1.1.5.4). Catalysed by malate dehydrogenase (quinone): mqo1 (SAMEA4384339_2201), mqo2 (SAMEA4384339_2413).
- (S)-Malate <=> Fumarate. (S)-Malate <=> Fumarate + H2O (R01082, EC 4.2.1.2). Catalysed by fumarate hydratase, class II: citG (SAMEA4384339_1738).
- D-Glucose 1-phosphate <=> alpha-D-Glucose 6-phosphate (R00959, EC 5.4.2.2). Catalysed by phosphoglucomutase: pgcA_2 (SAMEA4384339_0210).
- alpha-D-Glucose 6-phosphate <=> beta-D-Glucose 6-phosphate (R02739, EC 5.3.1.9). Catalysed by glucose-6-phosphate isomerase: pgi (SAMEA4384339_0819).
- beta-D-Glucose 6-phosphate <=> D-Glucono-1,5-lactone 6-phosphate. beta-D-Glucose 6-phosphate + NADP+ <=> D-Glucono-1,5-lactone 6-phosphate + NADPH + H+ (R02736, EC 1.1.1.363, 1.1.1.49). Catalysed by glucose-6-phosphate 1-dehydrogenase: zwf (SAMEA4384339_1395).
- D-Glucono-1,5-lactone 6-phosphate <=> 6-Phospho-D-gluconate. D-Glucono-1,5-lactone 6-phosphate + H2O <=> 6-Phospho-D-gluconate (R02035, EC 3.1.1.31). Catalysed by 6-phosphogluconolactonase: SAMEA4384339_1842.
- 6-Phospho-D-gluconate <=> D-Ribulose 5-phosphate. 6-Phospho-D-gluconate + NADP+ <=> D-Ribulose 5-phosphate + CO2 + NADPH + H+ (R01528, EC 1.1.1.44). Catalysed by 6-phosphogluconate dehydrogenase: gnd_2 (SAMEA4384339_1402).
- 6-Phospho-D-gluconate <=> D-Ribulose 5-phosphate. 6-Phospho-D-gluconate + NAD+ <=> D-Ribulose 5-phosphate + CO2 + NADH + H+ (R10221, EC 1.1.1.343). Catalysed by 6-phosphogluconate dehydrogenase: gnd_2.
- beta-D-Glucose 6-phosphate <=> D-Glucono-1,5-lactone 6-phosphate. beta-D-Glucose 6-phosphate + NAD+ <=> D-Glucono-1,5-lactone 6-phosphate + NADH + H+ (R10907, EC 1.1.1.363). Catalysed by glucose-6-phosphate 1-dehydrogenase: zwf.
- alpha-D-Glucose 6-phosphate <=> beta-D-Fructose 6-phosphate (R02740, EC 5.3.1.9). Catalysed by glucose-6-phosphate isomerase: pgi.
- alpha-D-Glucose 6-phosphate <=> D-Fructose 6-phosphate (R13199, EC 5.3.1.9). Catalysed by glucose-6-phosphate isomerase: pgi.
- D-Glucose 1-phosphate <=> D-Glucose 6-phosphate (R08639, EC 5.4.2.2). Catalysed by phosphoglucomutase: pgcA_2.
- D-Glucose 6-phosphate <=> D-Glucose. ATP + D-Glucose <=> ADP + D-Glucose 6-phosphate (R00299, EC 2.7.1.2). Catalysed by glucokinase: glcK (SAMEA4384339_1438).
- D-Gluconic acid <=> 6-Phospho-D-gluconate. ATP + D-Gluconic acid <=> ADP + 6-Phospho-D-gluconate (R01737, EC 2.7.1.12). Catalysed by gluconokinase: xylB (SAMEA4384339_2298).
- D-Glucose 6-phosphate <=> D-Fructose 6-phosphate (R00771, EC 5.3.1.9). Catalysed by glucose-6-phosphate isomerase: pgi.
- 1D-myo-Inositol 3-phosphate <=> myo-Inositol. 1D-myo-Inositol 3-phosphate + H2O <=> myo-Inositol + Orthophosphate (R01187, EC 3.1.3.25). Catalysed by myo-inositol-1(or 4)-monophosphatase: suhB_1 (SAMEA4384339_1019), suhB_2 (SAMEA4384339_2140).
- L-Homoserine <=> O-Succinyl-L-homoserine. Succinyl-CoA + L-Homoserine <=> CoA + O-Succinyl-L-homoserine (R01777, EC 2.3.1.46). Catalysed by homoserine O-acetyltransferase/O-succinyltransferase: metX (SAMEA4384339_0014).
- O-Succinyl-L-homoserine <=> Succinate + L-Cystathionine. O-Succinyl-L-homoserine + L-Cysteine <=> L-Cystathionine + Succinate (R03260, EC 2.5.1.48). Catalysed by cystathionine gamma-synthase: metI (SAMEA4384339_0316).
- Succinate <=> Succinyl-CoA. ATP + Succinate + CoA <=> ADP + Orthophosphate + Succinyl-CoA (R00405, EC 6.2.1.5). Catalysed by succinyl-CoA synthetase alpha subunit: sucD (SAMEA4384339_1132); succinyl-CoA synthetase beta subunit: sucC (SAMEA4384339_1131).
- Succinate <=> Fumarate. Quinone + Succinate <=> Hydroquinone + Fumarate (R02164, EC 1.3.5.1). Catalysed by succinate dehydrogenase flavoprotein subunit: sdhA_1 (SAMEA4384339_1053); succinate dehydrogenase iron-sulfur subunit: frdB (SAMEA4384339_1054); succinate dehydrogenase cytochrome b subunit: sdhC (SAMEA4384339_1052).
- L-Threonine <=> Glycine. L-Threonine <=> Glycine + Acetaldehyde (R00751, EC 4.1.2.48). Catalysed by threonine aldolase: ltaE (SAMEA4384339_1213).
- L-Threonine <=> 2-Oxobutanoate. L-Threonine <=> 2-Oxobutanoate + Ammonia (R00996, EC 4.3.1.19). Catalysed by threonine dehydratase: tdcB, ilvA.
- Penicillin <=> 6-Aminopenicillanate. Penicillin + H2O <=> Carboxylate + 6-Aminopenicillanate (R02170, EC 3.5.1.11). Catalysed by penicillin V amidase: yxeI (SAMEA4384339_0239).
- Fe-coproporphyrin III <=> Coproporphyrin III. Fe-coproporphyrin III + 2 H+ <=> Coproporphyrin III + Fe2+ (R11329, EC 4.99.1.9). Catalysed by protoporphyrin/coproporphyrin ferrochelatase: hemH.
- Aminofructose 6-phosphate <=> Iminoerythrose 4-phosphate. Aminofructose 6-phosphate + D-Ribose 5-phosphate <=> Iminoerythrose 4-phosphate + Sedoheptulose 7-phosphate (R06590, EC 2.2.1.1). Catalysed by transketolase: tkt.
- 4,4'-Diaponeurosporene <=> 4,4'-Diaponeurosporenic acid. 4,4'-Diaponeurosporene + 3 Reduced acceptor + 3 Oxygen <=> 4,4'-Diaponeurosporenic acid + 3 Acceptor + 4 H2O (R07654). Catalysed by diapolycopene oxygenase: crtP.
- 4,4'-Diaponeurosporene <=> 4,4'-Diapolycopene. 4,4'-Diaponeurosporene + FAD <=> 4,4'-Diapolycopene + FADH2 (R09746, EC 1.3.8.2). Catalysed by 4,4'-diapophytoene desaturase: crtN.
- 4,4'-Diapolycopene <=> 4,4'-Diapolycopenedial. 4,4'-Diapolycopene + 4 Reduced acceptor + 4 Oxygen <=> 4,4'-Diapolycopenedial + 4 Acceptor + 6 H2O (R09671, EC 1.14.99.44). Catalysed by diapolycopene oxygenase: crtP.
- 4,4'-Diapolycopenedial <=> 4,4'-Diapolycopene-4,4'-dioate. 4,4'-Diapolycopenedial + 2 H2O + 2 Acceptor <=> 4,4'-Diapolycopene-4,4'-dioate + 2 Reduced acceptor (R11914, EC 1.2.99.10). Catalysed by 4,4'-diapolycopenoate synthase / 4,4'-diaponeurosporenal dehydrogenase: aldH.
- AMP <=> ADP. ATP + AMP <=> 2 ADP (R00127, EC 2.7.4.3). Catalysed by adenylate kinase: adk (SAMEA4384339_2058).
- IMP <=> 1-(5'-Phosphoribosyl)-5-formamido-4-imidazolecarboxamide. IMP + H2O <=> 1-(5'-Phosphoribosyl)-5-formamido-4-imidazolecarboxamide (R01127, EC 3.5.4.10). Catalysed by phosphoribosylaminoimidazolecarboxamide formyltransferase / IMP cyclohydrolase: purH (SAMEA4384339_0985).
- IMP <=> Xanthosine 5'-phosphate. IMP + NAD+ + H2O <=> Xanthosine 5'-phosphate + NADH + H+ (R01130, EC 1.1.1.205). Catalysed by IMP dehydrogenase: guaB (SAMEA4384339_0347).
- Xanthosine 5'-phosphate <=> Xanthine. Xanthosine 5'-phosphate + Diphosphate <=> Xanthine + 5-Phospho-alpha-D-ribose 1-diphosphate (R02142, EC 2.4.2.22, 2.4.2.8). Catalysed by hypoxanthine phosphoribosyltransferase: hpt (SAMEA4384339_0436); xanthine phosphoribosyltransferase: xprT (SAMEA4384339_0345).
- Xanthosine <=> Xanthine. Xanthosine + Orthophosphate <=> Xanthine + alpha-D-Ribose 1-phosphate (R02297, EC 2.4.2.1). Catalysed by purine-nucleoside phosphorylase: deoD (SAMEA4384339_1974).
- L-Asparagine <=> L-Aspartate. L-Asparagine + H2O <=> L-Aspartate + Ammonia (R00485, EC 3.5.1.1). Catalysed by L-asparaginase: ansB (SAMEA4384339_1373).
- (S)-Lactate <=> Pyruvate. (S)-Lactate + NAD+ <=> Pyruvate + NADH + H+ (R00703, EC 1.1.1.27). Catalysed by L-lactate dehydrogenase: lctE (SAMEA4384339_0193), ldh2 (SAMEA4384339_2400).
- Ethanol <=> Acetaldehyde. Ethanol + NAD+ <=> Acetaldehyde + NADH + H+ (R00754, EC 1.1.1.1). Catalysed by acetaldehyde dehydrogenase / alcohol dehydrogenase: adhE (SAMEA4384339_0115).
- 5-Phosphoribosylamine <=> 5-Phospho-alpha-D-ribose 1-diphosphate. 5-Phosphoribosylamine + Diphosphate + L-Glutamate <=> L-Glutamine + 5-Phospho-alpha-D-ribose 1-diphosphate + H2O (R01072, EC 2.4.2.14). Catalysed by amidophosphoribosyltransferase: purF (SAMEA4384339_0982).
- L-Leucine <=> 4-Methyl-2-oxopentanoate. L-Leucine + 2-Oxoglutarate <=> 4-Methyl-2-oxopentanoate + L-Glutamate (R01090, EC 2.6.1.42). Catalysed by branched-chain amino acid aminotransferase: ilvE.
- alpha-D-Glucose <=> beta-D-Glucose (R01602, EC 5.1.3.3). Catalysed by aldose 1-epimerase: galM (SAMEA4384339_2168).
- beta-D-Glucose <=> beta-D-Glucose 6-phosphate. ATP + beta-D-Glucose <=> ADP + beta-D-Glucose 6-phosphate (R01600, EC 2.7.1.2). Catalysed by glucokinase: glcK.
- Apo-[acyl-carrier protein] <=> Acyl-carrier protein. CoA + Apo-[acyl-carrier protein] <=> Adenosine 3',5'-bisphosphate + Acyl-carrier protein (R01625, EC 2.7.8.7). Catalysed by holo-[acyl-carrier protein] synthase: acpS (SAMEA4384339_1912).
- alpha-D-Glucose <=> alpha-D-Glucose 6-phosphate. ATP + alpha-D-Glucose <=> ADP + alpha-D-Glucose 6-phosphate (R01786, EC 2.7.1.2). Catalysed by glucokinase: glcK.
- (R,R)-Butane-2,3-diol <=> (R)-Acetoin. (R,R)-Butane-2,3-diol + NAD+ <=> (R)-Acetoin + NADH + H+ (R02946, EC 1.1.1.4). Catalysed by (R,R)-butanediol dehydrogenase / meso-butanediol dehydrogenase / diacetyl reductase: gutB_5 (SAMEA4384339_2245); meso-butanediol dehydrogenase / (S,S)-butanediol dehydrogenase / diacetyl reductase: butA.
- Links (S)-2-Methylbutanoyl-CoA and CoA. (S)-2-Methylbutanoyl-CoA + Enzyme N6-(dihydrolipoyl)lysine <=> CoA + [Dihydrolipoyllysine-residue (2-methylpropanoyl)transferase] S-(2-methylbutanoyl)dihydrolipoyllysine (R03174, EC 2.3.1.168). Catalysed by 2-oxoisovalerate dehydrogenase E2 component (dihydrolipoyl transacylase): bmfBB (SAMEA4384339_1407).
- (S,S)-Butane-2,3-diol <=> (S)-Acetoin. (S,S)-Butane-2,3-diol + NAD+ <=> (S)-Acetoin + NADH + H+ (R03707, EC 1.1.1.76). Catalysed by meso-butanediol dehydrogenase / (S,S)-butanediol dehydrogenase / diacetyl reductase: butA; meso-butanediol dehydrogenase / (S,S)-butanediol dehydrogenase / diacetyl reductase: lvr.
- 5-Phosphoribosylamine <=> 5'-Phosphoribosylglycinamide. ATP + 5-Phosphoribosylamine + Glycine <=> ADP + Orthophosphate + 5'-Phosphoribosylglycinamide (R04144, EC 6.3.4.13). Catalysed by phosphoribosylamine---glycine ligase: purD (SAMEA4384339_0986).
- 5'-Phosphoribosylglycinamide <=> 5'-Phosphoribosyl-N-formylglycinamide. 10-Formyltetrahydrofolate + 5'-Phosphoribosylglycinamide <=> Tetrahydrofolate + 5'-Phosphoribosyl-N-formylglycinamide (R04325, EC 2.1.2.2). Catalysed by phosphoribosylglycinamide formyltransferase 1: purN (SAMEA4384339_0984).
- 5'-Phosphoribosyl-N-formylglycinamide <=> 2-(Formamido)-N1-(5'-phosphoribosyl)acetamidine. ATP + 5'-Phosphoribosyl-N-formylglycinamide + L-Glutamine + H2O <=> ADP + Orthophosphate + 2-(Formamido)-N1-(5'-phosphoribosyl)acetamidine + L-Glutamate (R04463, EC 6.3.5.3). Catalysed by phosphoribosylformylglycinamidine synthase subunit PurS: yexA (SAMEA4384339_0979); phosphoribosylformylglycinamidine synthase subunit PurQ / glutaminase: purQ; phosphoribosylformylglycinamidine synthase subunit PurL: purL (SAMEA4384339_0981).
- 2-(Formamido)-N1-(5'-phosphoribosyl)acetamidine <=> Aminoimidazole ribotide. ATP + 2-(Formamido)-N1-(5'-phosphoribosyl)acetamidine <=> ADP + Orthophosphate + Aminoimidazole ribotide (R04208, EC 6.3.3.1). Catalysed by phosphoribosylformylglycinamidine cyclo-ligase: purM (SAMEA4384339_0983).
- Aminoimidazole ribotide <=> 5-Carboxyamino-1-(5-phospho-D-ribosyl)imidazole. ATP + Aminoimidazole ribotide + HCO3- <=> ADP + Orthophosphate + 5-Carboxyamino-1-(5-phospho-D-ribosyl)imidazole (R07404, EC 6.3.4.18). Catalysed by 5-(carboxyamino)imidazole ribonucleotide synthase: purK (SAMEA4384339_0977).
- 5-Carboxyamino-1-(5-phospho-D-ribosyl)imidazole <=> 1-(5-Phospho-D-ribosyl)-5-amino-4-imidazolecarboxylate (R07405, EC 5.4.99.18). Catalysed by 5-(carboxyamino)imidazole ribonucleotide mutase: purE (SAMEA4384339_0976).
- 1-(5-Phospho-D-ribosyl)-5-amino-4-imidazolecarboxylate <=> 1-(5'-Phosphoribosyl)-5-amino-4-(N-succinocarboxamide)-imidazole. ATP + 1-(5-Phospho-D-ribosyl)-5-amino-4-imidazolecarboxylate + L-Aspartate <=> ADP + Orthophosphate + 1-(5'-Phosphoribosyl)-5-amino-4-(N-succinocarboxamide)-imidazole (R04591, EC 6.3.2.6). Catalysed by phosphoribosylaminoimidazole-succinocarboxamide synthase: purC (SAMEA4384339_0978).
- 1-(5'-Phosphoribosyl)-5-amino-4-(N-succinocarboxamide)-imidazole <=> 1-(5'-Phosphoribosyl)-5-amino-4-imidazolecarboxamide. 1-(5'-Phosphoribosyl)-5-amino-4-(N-succinocarboxamide)-imidazole <=> Fumarate + 1-(5'-Phosphoribosyl)-5-amino-4-imidazolecarboxamide (R04559, EC 4.3.2.2). Catalysed by adenylosuccinate lyase: purB (SAMEA4384339_1830).
- 1-(5'-Phosphoribosyl)-5-amino-4-imidazolecarboxamide <=> 1-(5'-Phosphoribosyl)-5-formamido-4-imidazolecarboxamide. 10-Formyltetrahydrofolate + 1-(5'-Phosphoribosyl)-5-amino-4-imidazolecarboxamide <=> Tetrahydrofolate + 1-(5'-Phosphoribosyl)-5-formamido-4-imidazolecarboxamide (R04560, EC 2.1.2.3). Catalysed by phosphoribosylaminoimidazolecarboxamide formyltransferase / IMP cyclohydrolase: purH.
- N6-Acetyl-LL-2,6-diaminoheptanedioate <=> N-Acetyl-L-2-amino-6-oxopimelate. N6-Acetyl-LL-2,6-diaminoheptanedioate + 2-Oxoglutarate <=> N-Acetyl-L-2-amino-6-oxopimelate + L-Glutamate (R04467, EC 2.6.1.-). Catalysed by aminotransferase: patA (SAMEA4384339_0961).
- 2-Octaprenyl-6-methoxy-1,4-benzoquinone <=> 2-Octaprenyl-3-methyl-6-methoxy-1,4-benzoquinone. 2-Octaprenyl-6-methoxy-1,4-benzoquinone + S-Adenosyl-L-methionine <=> 2-Octaprenyl-3-methyl-6-methoxy-1,4-benzoquinone + S-Adenosyl-L-homocysteine (R04990). Catalysed by demethylmenaquinone methyltransferase / 2-methoxy-6-polyprenyl-1,4-benzoquinol methylase: ubiF.
- meso-2,3-Butanediol <=> (S)-Acetoin. meso-2,3-Butanediol + NAD+ <=> (S)-Acetoin + NADH + H+ (R10504, EC 1.1.1.-). Catalysed by (R,R)-butanediol dehydrogenase / meso-butanediol dehydrogenase / diacetyl reductase: gutB_5.
- meso-2,3-Butanediol <=> (R)-Acetoin. meso-2,3-Butanediol + NAD+ <=> (R)-Acetoin + NADH + H+ (R10505, EC 1.1.1.-). Catalysed by meso-butanediol dehydrogenase / (S,S)-butanediol dehydrogenase / diacetyl reductase: butA; meso-butanediol dehydrogenase / (S,S)-butanediol dehydrogenase / diacetyl reductase: lvr.
- Links Sinigrin and Sinigrin-6-phosphate. Sinigrin + Protein N(pi)-phospho-L-histidine <=> Sinigrin-6-phosphate + Protein histidine (R13791, EC 2.7.1.-). Catalysed by beta-glucoside PTS system EIICBA component: bglF_1 (SAMEA4384339_0108), bglF_2 (SAMEA4384339_0231).
- UDP-glucose <=> D-Glucose 1-phosphate. UTP + D-Glucose 1-phosphate <=> Diphosphate + UDP-glucose (R00289, EC 2.7.7.9). Catalysed by UTP--glucose-1-phosphate uridylyltransferase: gtaB_1 (SAMEA4384339_0178), galU (SAMEA4384339_0208), gtaB_2 (SAMEA4384339_2296).
- D-Fructose <=> D-Fructose 6-phosphate. ATP + D-Fructose <=> ADP + D-Fructose 6-phosphate (R00760, EC 2.7.1.4). Catalysed by fructokinase: iolC (SAMEA4384339_1875).
- Sucrose <=> D-Fructose. Sucrose + H2O <=> D-Fructose + D-Glucose (R00801, EC 3.2.1.20, 3.2.1.26). Catalysed by alpha-glucosidase: malA (SAMEA4384339_1398); beta-fructofuranosidase: sacA (SAMEA4384339_0197), scrB (SAMEA4384339_1876).
- (S)-3-Methyl-2-oxopentanoic acid + Enzyme N6-(lipoyl)lysine <=> [Dihydrolipoyllysine-residue (2-methylpropanoyl)transferase] S-(2-methylbutanoyl)dihydrolipoyllysine + CO2 (R04225, EC 1.2.4.4). Catalysed by 2-oxoisovalerate dehydrogenase E1 component subunit alpha: bfmBAA (SAMEA4384339_1409); 2-oxoisovalerate dehydrogenase E1 component subunit beta: bfmBAB (SAMEA4384339_1408).
- Enzyme N6-(dihydrolipoyl)lysine + NAD+ <=> Enzyme N6-(lipoyl)lysine + NADH + H+ (R07618, EC 1.8.1.4). Catalysed by dihydrolipoyl dehydrogenase: pdhD, SAMEA4384339_1410.
- Sinigrin-6-phosphate + H2O <=> Allyl isothiocyanate + Sulfate + D-Glucose 6-phosphate (R13792, EC 3.2.1.86). Catalysed by 6-phospho-beta-glucosidase: bglA (SAMEA4384339_0232).

Other genes on the map:
- nos (SAMEA4384339_1835): nitric-oxide synthase [K00491; EC 1.14.14.47]
- plsX (SAMEA4384339_1115): Fatty acid/phospholipid synthesis protein [K03621; EC 2.3.1.274]

This pathway is Biosynthesis of secondary metabolites - Staphylococcus simiae.
KEGG pathway ssim01110

Modules complete in this genome:
- Valine/isoleucine biosynthesis, pyruvate => valine / 2-oxobutanoate => isoleucine (M00019)
- Cysteine biosynthesis, serine => cysteine (M00021)
- Tryptophan biosynthesis, chorismate => tryptophan (M00023)
- Riboflavin biosynthesis, plants and bacteria, GTP => riboflavin/FMN/FAD (M00125)
- C10-C20 isoprenoid biosynthesis, bacteria (M00364)
- Menaquinone biosynthesis, chorismate (+ polyprenyl-PP) => menaquinol (M00116)
- Pantothenate biosynthesis, valine/L-aspartate => pantothenate (M00119)
- Threonine biosynthesis, aspartate => homoserine => threonine (M00018)
- Leucine biosynthesis, 2-oxoisovalerate => 2-oxoisocaproate (M00432)
- Staphyloferrin A biosynthesis, L-ornithine => staphyloferrin A (M00876)
- Staphyloxanthin biosynthesis, bacteria, farnesyl-PP => staphyloxanthin (M01038)
